# Cardiolipin Biosynthesis CL(i-14:0/17:0/19:0/19:0) (SMP0317486)

Organism: Mus musculus
Category: Metabolite Pathway / Metabolic

## Description
Cardiolipin (CL) is an important component of the inner mitochondrial membrane where it constitutes about 20% of the total lipid composition. It is essential for the optimal function of numerous enzymes that are involved in mitochondrial energy metabolism (Wikipedia). Cardiolipin biosynthesis occurs mainly in the mitochondria, but there also exists an alternative synthesis route for CDP-diacylglycerol that takes place in the endoplasmic reticulum. This second route may supplement this pathway. All membrane-localized enzymes are coloured dark green in the image. First, dihydroxyacetone phosphate (or glycerone phosphate) from glycolysis is used by the cytosolic enzyme glycerol-3-phosphate dehydrogenase [NAD(+)] to synthesize sn-glycerol 3-phosphate. Second, the mitochondrial outer membrane enzyme glycerol-3-phosphate acyltransferase esterifies an acyl-group to the sn-1 position of sn-glycerol 3-phosphate to form 1-acyl-sn-glycerol 3-phosphate (lysophosphatidic acid or LPA). Third, the enzyme 1-acyl-sn-glycerol-3-phosphate acyltransferase converts LPA into phosphatidic acid (PA or 1,2-diacyl-sn-glycerol 3-phosphate) by esterifying an acyl-group to the sn-2 position of the glycerol backbone. PA is then transferred to the inner mitochondrial membrane to continue cardiolipin synthesis. Fourth, magnesium-dependent phosphatidate cytidylyltransferase catalyzes the conversion of PA into CDP-diacylglycerol. Fifth, CDP-diacylglycerol--glycerol-3-phosphate 3-phosphatidyltransferase synthesizes phosphatidylglycerophosphate (PGP). Sixth, phosphatidylglycerophosphatase and protein-tyrosine phosphatase dephosphorylates PGP to form phosphatidylglycerol (PG). Last, cardiolipin synthase catalyzes the synthesis of cardiolipin by transferring a phosphatidyl group from a second CDP-diacylglycerol to PG. It requires a divalent metal cation cofactor.

## Reactions among these elements
1. Dihydroxyacetone phosphate + NADH => Glycerol 3-phosphate + NAD; catalysed by Glycerol-3-phosphate dehydrogenase [NAD(+)], cytoplasmic (Gpd1)
2. Isotetradecanoyl-CoA + Glycerol 3-phosphate => Coenzyme A + LysoPA(i-14:0/0:0); catalysed by Glycerol-3-phosphate acyltransferase

## Proteins
Glycerol-3-phosphate dehydrogenase [NAD(+)], cytoplasmic (Gpd1, P13707); Glycerol-3-phosphate dehydrogenase [NAD(+)], cytoplasmic (Gpd1, Q5DTS5); 1-Acyl-sn-glycerol-3-phosphate acyltransferase epsilon (Agpat5, Q9D1E8); 1-acyl-sn-glycerol-3-phosphate acyltransferase epsilon (Agpat5, Q8CGN6); Phosphatidate cytidylyltransferase 2 (Cds2, Q99L43); Phosphatidate cytidylyltransferase 2 (Cds2, Q6NSU1); CDP-diacylglycerol--glycerol-3-phosphate 3-phosphatidyltransferase, mitochondrial (Pgs1, Q8BHF7); CDP-diacylglycerol--glycerol-3-phosphate 3-phosphatidyltransferase, mitochondrial (Pgs1, Q8R4R7); Phosphatidylglycerophosphatase and protein-tyrosine phosphatase 1 (Ptpmt1, Q66GT5); Phosphatidylglycerophosphatase and protein-tyrosine phosphatase 1 (Ptpmt1, Q9D622); Glycerol-3-phosphate acyltransferase; Cardiolipin synthase

## Genes in the diagram
Gpam, Crls1

## Metabolites
CDP-DG(19:0/19:0); Coenzyme A; Cytidine monophosphate; Cytidine triphosphate; Dihydroxyacetone phosphate; Glycerol 3-phosphate; Heptadecanoyl-CoA; Hydrogen Ion; Isotetradecanoyl-CoA; LysoPA(i-14:0/0:0); NAD; NADH; PG(16:0/16:0); Phosphate; Pyrophosphate; Water

## References
PMID 3027100, PMID 3755721, PMID 3015943, PMID 1721057, PMID 16682971, PMID 16141072